Cell wall biosynthesis in Roseburia intestinalis
Subsystem of Roseburia intestinalis L1-82 (danielriosgarza/hungerGamesModel), a genome-scale metabolic model of Roseburia intestinalis. It holds 39 reactions and 30 genes.

reaction | equation | compartment | EC | gene rule | PMID
CDPGLYCGPT: CDP-glycerol polyglycerophosphate glycerophosphotransferase | N-Acetyl-beta-D-mannosaminyl-1,4-N-acetyl-D- glucosaminyldiphosphoundecaprenol + 45 CDPglycerol <-> 45 CMP + 45 H+ + Prenol-45n teichoic acid | cytoplasm | - | 536231.5.peg.1365 | -
TECAUE: Teichoic acid unsubstituted export | Peptidoglycan polymer (n-1 subunits) + Prenol-45n teichoic acid <-> glycerol teichoic acid (n=45), linked, unsubstituted + Undecaprenyl phosphate | cytoplasm | - | (536231.5.peg.1343 and 536231.5.peg.1344) or 536231.5.peg.1363 or (536231.5.peg.1391 and 536231.5.peg.1392) | -
PAPPT2: phospho-N-acetylmuramoyl-pentapeptide-transferase (gamma-glutamate) | UDP-N-acetylmuramoyl-L-alanyl-gamma-D-glutamyl-L-lysyl-D-alanyl-D-alanine + Undecaprenyl phosphate -> Undecaprenyl-diphospho-N-acetylmuramoyl-L-alanyl-gamma-D-glutamyl-L-lysyl-D-alanyl-D-alanine + UMP | cytoplasm | 2.7.8.13 | 536231.5.peg.895 | -
UAGPT2: UDP-N-acetylglucosamine-N-acetylmuramyl-(pentapeptide)pyrophosphoryl-undecaprenol N-acetylglucosamine transferase | Undecaprenyl-diphospho-N-acetylmuramoyl-L-alanyl-gamma-D-glutamyl-L-lysyl-D-alanyl-D-alanine + UDP-N-acetyl-alpha-D-glucosamine(2-) -> H+ + Undecaprenyl-diphospho-N-acetylmuramoyl-(N-acetylglucosamine)-L-alanyl-gamma-D-glutamyl-L-lysyl-D-alanyl-D-alanine + UDP | cytoplasm | 2.4.1.227 | 536231.5.peg.211 | -
GLNSP2: glutamine synthetase (uaaGgla) | ATP + Ammonium + Undecaprenyl-diphospho-N-acetylmuramoyl-(N-acetylglucosamine)-L-alanyl-gamma-D-glutamyl-L-lysyl-D-alanyl-D-alanine -> ADP + H+ + phosphate + Undecaprenyl-diphospho-N-acetylmuramoyl-(N-acetylglucosamine)-L-alanyl-D-isoglutaminyl-L-lysyl-D-alanyl-D-alanine | cytoplasm | 6.3.1.2, 6.3.5.- | 536231.5.peg.1651 | -
PAPPT3: phospho-N-acetylmuramoyl-pentapeptide-transferase (meso-2,6-diaminopimelate) | Undecaprenyl phosphate + UDP-N-acetylmuramoyl-L-alanyl-D-glutamyl-meso-2,6-diaminopimeloyl-D-alanyl-D-alanine -> Undecaprenyl-diphospho-N-acetylmuramoyl-L-alanyl-D-glutamyl-meso-2,6-diaminopimeloyl-D-alanyl-D-alanine + UMP | cytoplasm | 2.7.8.13 | 536231.5.peg.895 | -
UAGPT3: UDP-N-acetylglucosamine-N-acetylmuramyl-(pentapeptide)pyrophosphoryl-undecaprenol N-acetylglucosamine transferase | UDP-N-acetyl-alpha-D-glucosamine(2-) + Undecaprenyl-diphospho-N-acetylmuramoyl-L-alanyl-D-glutamyl-meso-2,6-diaminopimeloyl-D-alanyl-D-alanine -> H+ + Undecaprenyl-diphospho-N-acetylmuramoyl-(N-acetylglucosamine)-L-ala-D-glu-meso-2,6-diaminopimeloyl-D-ala-D-ala + UDP | cytoplasm | 2.4.1.227 | 536231.5.peg.211 | -
GLNSP3: glutamine synthetase (uaagmda) | ATP + Ammonium + Undecaprenyl-diphospho-N-acetylmuramoyl-(N-acetylglucosamine)-L-ala-D-glu-meso-2,6-diaminopimeloyl-D-ala-D-ala -> ADP + H+ + phosphate + Undecaprenyl-diphospho-N-acetylmuramoyl-(N-acetylglucosamine)-L-alanyl-D-glutaminyl-meso-2,6-diaminopimeloyl-D-alanyl-D-alanine | cytoplasm | 6.3.1.2 | 536231.5.peg.1651 | -
PEPGLY: Peptidoglycan subunit synthesis | Peptidoglycan polymer (n-1 subunits) + H+ + Undecaprenyl-diphospho-N-acetylmuramoyl-(N-acetylglucosamine)-L-ala-D-glu-meso-2,6-diaminopimeloyl-D-ala-D-ala -> Peptidoglycan polymer (n subunits) + CO2 + Undecaprenyl diphosphate | cytoplasm | - | (536231.5.peg.1510 and 536231.5.peg.1511) or 536231.5.peg.69 | -
UDCPDP: undecaprenyl-diphosphatase | H2O + Undecaprenyl diphosphate -> H+ + phosphate + Undecaprenyl phosphate | cytoplasm | - | 536231.5.peg.3739 or 536231.5.peg.852 | -
TECAAE: Teichoic acid D-alanine substituted export | Peptidoglycan polymer (n-1 subunits) + Prenol-45n teichoic acid-alanine substituted <-> glycerol teichoic acid (n=45), linked, D-ala substituted + Undecaprenyl phosphate | cytoplasm | - | (536231.5.peg.1343 and 536231.5.peg.1344) or 536231.5.peg.1363 or (536231.5.peg.1391 and 536231.5.peg.1392) | -
TECAGE: Teichoic acid glucose substituted export | Peptidoglycan polymer (n-1 subunits) + Prenol-45n teichoic acid-glucose substituted <-> glycerol teichoic acid (n=45), linked, glucose substituted + Undecaprenyl phosphate | cytoplasm | - | (536231.5.peg.1343 and 536231.5.peg.1344) or 536231.5.peg.1363 or (536231.5.peg.1391 and 536231.5.peg.1392) | -
G1PACT: glucosamine-1-phosphate N-acetyltransferase | Acetyl-CoA + D-Glucosamine 1-phosphate -> N-Acetyl-D-glucosamine 1-phosphate + CoA + H+ | cytoplasm | 2.3.1.157, 2.3.1.4 | 536231.5.peg.1009 or 536231.5.peg.3226 | -
GLNSP1: glutamine synthetase (uaaAgld) | ATP + Ammonium + Undecaprenyl-diphospho-N-acetylmuramoyl-(N-acetylglucosamine)-L-alanyl-D-glutamyl-L-lysyl-D-alanyl-D-alanine -> ADP + H+ + phosphate + Undecaprenyl-diphospho-N-acetylmuramoyl-(N-acetylglucosamine)-L-alanyl-D-glutaminyl-L-lysyl-D-alanyl-D-alanine | cytoplasm | 6.3.1.2 | 536231.5.peg.1651 | -
HDG3PACT: Hexadecanoyl(palmitoyl)-glycerol-3-phosphate O-acyltransferase | Glycerol 3-phosphate + fa6coa,Iso-C16:0 CoA Isohexadecanoyl-CoA <-> 1-hexadecanoyl-sn-glycerol 3-phosphate + CoA | cytoplasm | - | (536231.5.peg.1123 and 536231.5.peg.3052) or (536231.5.peg.3052 and 536231.5.peg.3505) | -
IHDUDPMG: isoheptadecanoyl-UDP-glucosyltransferase (monoglucosyl) | 1,2-Diisoheptadecanoyl-sn-glycerol + UDPglucose <-> H+ + Monoglucosyl-1,2 diisoheptadecanoylglycerol + UDP | cytoplasm | - | 536231.5.peg.1124 | -
IHDUDPG: isoheptadecanoyl-UDP-glucosyltransferase (diglucosyl) | Monoglucosyl-1,2 diisoheptadecanoylglycerol + UDPglucose <-> Diglucosyl-1,2 diisoheptadecanoylglycerol + H+ + UDP | cytoplasm | - | 536231.5.peg.1124 | -
IPDUDPMG: isopentadecanoyl-UDP-glucosyltransferase (monoglucosyl) | 1,2-Diisopentadecanoyl-sn-glycerol + UDPglucose <-> H+ + Monoglucosyl-1,2 diisopentadecanoylglycerol + UDP | cytoplasm | - | 536231.5.peg.1124 | -
IPDUDPG: isopentadecanoyl-UDP-glucosyltransferase (diglucosyl) | Monoglucosyl-1,2 diisopentadecanoylglycerol + UDPglucose <-> Diglucosyl-1,2 diisopentadecanoylglycerol + H+ + UDP | cytoplasm | - | 536231.5.peg.1124 | -
ITDUDPMG: isotetradecanoyl-UDP-glucosyltransferase (monoglucosyl) | 1,2-Diisotetradecanoyl-sn-glycerol + UDPglucose <-> H+ + Monoglucosyl-1,2 diisotetradecanoylglycerol + UDP | cytoplasm | - | 536231.5.peg.1124 | -
ITDUDPG: isotetradecanoyl-UDP-glucosyltransferase (diglucosyl) | Monoglucosyl-1,2 diisotetradecanoylglycerol + UDPglucose <-> Diglucosyl-1,2 diisotetradecanoylglycerol + H+ + UDP | cytoplasm | - | 536231.5.peg.1124 | -
IXDUDPMG: isohexadecanoyl-UDP-glucosyltransferase (monoglucosyl) | 1,2-Diisohexadecanoyl-sn-glycerol + UDPglucose <-> H+ + Monoglucosyl-1,2 diisohexadecanoylglycerol + UDP | cytoplasm | - | 536231.5.peg.1124 | -
IXDUDPG: isohexadecanoyl-UDP-glucosyltransferase (diglucosyl) | Monoglucosyl-1,2 diisohexadecanoylglycerol + UDPglucose <-> Diglucosyl-1,2 diisohexadecanoylglycerol + H+ + UDP | cytoplasm | - | 536231.5.peg.1124 | -
MUDPMGT: Myristoyl-UDP-glucosyltransferase monoglucosyl | 1,2-Diacyl-sn-glycerol (ditetradecanoyl, n-C14:0) + UDPglucose <-> H+ + Monoglucosyl-1,2 dimyristoylglycerol + UDP | cytoplasm | - | 536231.5.peg.1124 | -
MUDPDGT: Myristoyl-UDP-glucosyltransferase diglucosyl | Monoglucosyl-1,2 dimyristoylglycerol + UDPglucose <-> Diglucosyl-1,2 dimyristoylglycerol + H+ + UDP | cytoplasm | - | 536231.5.peg.1124 | -
PGAMT: phosphoglucosamine mutase | D-Glucosamine 1-phosphate <-> D-Glucosamine 6-phosphate | cytoplasm | 5.4.2.10 | 536231.5.peg.1399 | -
PUDPMGT: Palmitoyl-UDP-glucosyltransferase monoglucosyl | 1,2-Diacyl-sn-glycerol (dihexadecanoyl, n-C16:0) + UDPglucose <-> H+ + Monoglucosyl-1,2 dipalmitoylglycerol + UDP | cytoplasm | - | 536231.5.peg.1124 | -
PUDPDGT: Palmitoyl-UDP-glucosyltransferase diglucosyl | Monoglucosyl-1,2 dipalmitoylglycerol + UDPglucose <-> Diglucosyl-1,2 dipalmitoylglycerol + H+ + UDP | cytoplasm | - | 536231.5.peg.1124 | -
SGAT: Stearoyl-glycerol-3-phosphate O-acyltransferase | Glycerol 3-phosphate + Stearoyl-CoA (n-C18:0CoA) -> 1-octadecanoyl-sn-glycerol 3-phosphate + CoA | cytoplasm | - | (536231.5.peg.1123 and 536231.5.peg.3052) or (536231.5.peg.3052 and 536231.5.peg.3505) | -
SUDPMGT: Stearoyl-UDP-glucosyltransferase monoglucosyl | 1,2-Diacyl-sn-glycerol (dioctadecanoyl, n-C18:0) + UDPglucose -> H+ + Monoglucosyl-1,2 distearoylglycerol + UDP | cytoplasm | - | 536231.5.peg.1124 | -
SUDPDGT: Stearoyl-UDP-glucosyltransferase diglucosyl | Monoglucosyl-1,2 distearoylglycerol + UDPglucose -> Diglucosyl-1,2 distearoylglycerol + H+ + UDP | cytoplasm | - | 536231.5.peg.1124 | -
TDG3PACT: Tetradecanoyl-CoA(myristoyl)-glycerol-3-phosphate O-acyltransferase | Glycerol 3-phosphate + Tetradecanoyl-CoA (n-C14:0CoA) <-> 1-tetradecanoyl-sn-glycerol 3-phosphate + CoA | cytoplasm | - | (536231.5.peg.1123 and 536231.5.peg.3052) or (536231.5.peg.3052 and 536231.5.peg.3505) | -
TDPDRE: DTDP-4-Dehydrorhamnose 3, 5-Epimerase | dTDP-4-dehydro-6-deoxy-alpha-D-glucose(2-) -> dTDP-4-dehydro-6-deoxy-L-mannose(2-) | cytoplasm | 5.1.3.13 | 536231.5.peg.1393 or 536231.5.peg.593 | -
UAPGR: UDP-N-acetylenolpyruvoylglucosamine reductase | H+ + NADPH + UDP-N-acetyl-3-O-(1-carboxyvinyl)-D-glucosamine -> NADP+ + UDP-N-acetylmuramate | cytoplasm | 1.3.1.98 | 536231.5.peg.93 | -
UAMAS: UDP-N-acetylmuramoyl-L-alanine synthetase | L-alanine + ATP + UDP-N-acetylmuramate -> ADP + H+ + phosphate + UDP-N-acetylmuramoyl-L-alanine | cytoplasm | 6.3.2.8 | 536231.5.peg.1005 | -
UAMAGS: UDP-N-acetylmuramoyl-L-alanyl-D-glutamate synthetase | ATP + D-Glutamate + UDP-N-acetylmuramoyl-L-alanine -> ADP + H+ + phosphate + UDP-N-acetylmuramoyl-L-alanyl-D-glutamate | cytoplasm | 6.3.2.9 | 536231.5.peg.523 and 536231.5.peg.894 | -
UAAGDS: UDP-N-acetylmuramoyl-L-alanyl-D-glutamyl-meso-2,6-diaminopimelate synthetase | meso-2,6-Diaminoheptanedioate + ATP + UDP-N-acetylmuramoyl-L-alanyl-D-glutamate -> ADP + H+ + phosphate + UDP-N-acetylmuramoyl-L-alanyl-D-gamma-glutamyl-meso-2,6-diaminopimelate | cytoplasm | 6.3.2.13 | 536231.5.peg.2528 or 536231.5.peg.3580 | -
UGMDDS: UDP-N-acetylmuramoyl-L-alanyl-D-glutamyl-meso-2,6-diaminopimeloyl-D-alanyl-D-alanine synthetase | D-Alanyl-D-alanine + ATP + UDP-N-acetylmuramoyl-L-alanyl-D-gamma-glutamyl-meso-2,6-diaminopimelate -> ADP + H+ + phosphate + UDP-N-acetylmuramoyl-L-alanyl-D-glutamyl-meso-2,6-diaminopimeloyl-D-alanyl-D-alanine | cytoplasm | 6.3.2.10 | 536231.5.peg.1115 | -
UDCPDPS: Undecaprenyl diphosphate synthase | Farnesyl diphosphate + 8 Isopentenyl diphosphate -> 8 Diphosphate + Undecaprenyl diphosphate | cytoplasm | 2.5.1, 2.5.1.31, 2.5.1. | - | -

Genes: 536231.5.peg.1365, 536231.5.peg.1009, 536231.5.peg.3226, 536231.5.peg.1651, 536231.5.peg.1123, 536231.5.peg.3052, 536231.5.peg.3505, 536231.5.peg.1124, 536231.5.peg.895, 536231.5.peg.1510, 536231.5.peg.1511, 536231.5.peg.69, 536231.5.peg.1399, 536231.5.peg.1393, 536231.5.peg.593, 536231.5.peg.1343, 536231.5.peg.1344, 536231.5.peg.1363, 536231.5.peg.1391, 536231.5.peg.1392, 536231.5.peg.2528, 536231.5.peg.3580, 536231.5.peg.211, 536231.5.peg.523, 536231.5.peg.894, 536231.5.peg.1005, 536231.5.peg.93, 536231.5.peg.3739, 536231.5.peg.852, 536231.5.peg.1115